Biosynthesis of secondary metabolites - Yersinia pestis Angola (part 1 of 3)
KEGG pathway ypg01110
Organism: Yersinia pestis Angola (Prokaryotes > Bacteria > Enterobacteria > Yersinia)
Derived from the reference map by orthology, which does not show that the pathway is active here.
Class: Pathway map

Heme biosynthesis, plants and bacteria, glutamate => heme (module M00121, complete in this genome)
1) L-Glutamate <=> L-Glutamyl-tRNA(Glu). tRNA(Glu) + L-Glutamate + ATP <=> L-Glutamyl-tRNA(Glu) + Diphosphate + AMP (R05578, EC 6.1.1.17). Catalysed by glutamyl-tRNA synthetase: gltX (YpAngola_A2739).
2) L-Glutamyl-tRNA(Glu) <=> (S)-4-Amino-5-oxopentanoate. L-Glutamyl-tRNA(Glu) + NADPH + H+ <=> (S)-4-Amino-5-oxopentanoate + tRNA(Glu) + NADP+ (R04109, EC 1.2.1.70). Catalysed by glutamyl-tRNA reductase: hemA (YpAngola_A2461).
3) (S)-4-Amino-5-oxopentanoate <=> 5-Aminolevulinate. 5-Aminolevulinate <=> (S)-4-Amino-5-oxopentanoate (R02272, EC 5.4.3.8). Catalysed by glutamate-1-semialdehyde 2,1-aminomutase: hemL (YpAngola_A0995).
4) 5-Aminolevulinate <=> Porphobilinogen. 2 5-Aminolevulinate <=> Porphobilinogen + 2 H2O (R00036, EC 4.2.1.24). Catalysed by porphobilinogen synthase: hemB (YpAngola_A1907).
5) Porphobilinogen <=> Hydroxymethylbilane. 4 Porphobilinogen + H2O <=> Hydroxymethylbilane + 4 Ammonia (R00084, EC 2.5.1.61). Catalysed by hydroxymethylbilane synthase: hemC (YpAngola_A0536).
6) Hydroxymethylbilane <=> Uroporphyrinogen III. Hydroxymethylbilane <=> Uroporphyrinogen III + H2O (R03165, EC 4.2.1.75). Catalysed by uroporphyrinogen-III synthase: hemD (YpAngola_A0535).
7) Uroporphyrinogen III <=> Coproporphyrinogen III. Uroporphyrinogen III <=> Coproporphyrinogen III + 4 CO2 (R03197, EC 4.1.1.37). Catalysed by uroporphyrinogen decarboxylase: hemE (YpAngola_A0459).
8) Coproporphyrinogen III <=> Protoporphyrinogen IX. Coproporphyrinogen III + Oxygen <=> Protoporphyrinogen IX + 2 CO2 + 2 H2O (R03220, EC 1.3.3.3). Catalysed by coproporphyrinogen III oxidase: hemF (YpAngola_A2784). Alternatively: Coproporphyrinogen III + 2 S-Adenosyl-L-methionine <=> Protoporphyrinogen IX + 2 CO2 + 2 L-Methionine + 2 5'-Deoxyadenosine (R06895, EC 1.3.98.3). Catalysed by oxygen-independent coproporphyrinogen III oxidase: hemN (YpAngola_A0026).
9) Protoporphyrinogen IX <=> Protoporphyrin. Protoporphyrinogen IX + 3 Quinone <=> Protoporphyrin + 3 Hydroquinone (R09489, EC 1.3.5.3). Catalysed by menaquinone-dependent protoporphyrinogen oxidase: hemG (YpAngola_A1916).
10) Protoporphyrin <=> Heme. Protoporphyrin + Fe2+ <=> Heme + 2 H+ (R00310, EC 4.98.1.1). Catalysed by protoporphyrin/coproporphyrin ferrochelatase: hemH (YpAngola_A2895).

Valine/isoleucine biosynthesis, pyruvate => valine / 2-oxobutanoate => isoleucine (module M00019, complete in this genome)
1) Pyruvate <=> (S)-2-Acetolactate. (S)-2-Acetolactate + CO2 <=> 2 Pyruvate (R00226, EC 2.2.1.6). Catalysed by acetolactate synthase I/II/III large subunit: ilvB3 (YpAngola_A0482), ilvB1 (YpAngola_A2932); acetolactate synthase I/III small subunit: YpAngola_A2288, ilvN (YpAngola_A2931); acetolactate synthase II small subunit: ilvM (YpAngola_A0483).
2) (S)-2-Acetolactate <=> 3-Hydroxy-3-methyl-2-oxobutanoic acid (R05071, EC 1.1.1.86). Catalysed by ketol-acid reductoisomerase: ilvC (YpAngola_A0493).
3) 3-Hydroxy-3-methyl-2-oxobutanoic acid <=> (R)-2,3-Dihydroxy-3-methylbutanoate. (R)-2,3-Dihydroxy-3-methylbutanoate + NADP+ <=> 3-Hydroxy-3-methyl-2-oxobutanoic acid + NADPH + H+ (R04440, EC 1.1.1.86). Catalysed by ketol-acid reductoisomerase: ilvC.
- Alternative to steps 2-3: (S)-2-Acetolactate => (R)-2,3-Dihydroxy-3-methylbutanoate. (R)-2,3-Dihydroxy-3-methylbutanoate + NADP+ <=> (S)-2-Acetolactate + NADPH + H+ (R04439, EC 1.1.1.86). Catalysed by ketol-acid reductoisomerase: ilvC.
4) (R)-2,3-Dihydroxy-3-methylbutanoate <=> 3-Methyl-2-oxobutanoic acid. (R)-2,3-Dihydroxy-3-methylbutanoate <=> 3-Methyl-2-oxobutanoic acid + H2O (R04441, EC 4.2.1.9). Catalysed by dihydroxy-acid dehydratase: ilvD (YpAngola_A0485).
5) 3-Methyl-2-oxobutanoic acid <=> L-Valine. L-Valine + 2-Oxoglutarate <=> 3-Methyl-2-oxobutanoic acid + L-Glutamate (R01214, EC 2.6.1.42). Catalysed by branched-chain amino acid aminotransferase: ilvE (YpAngola_A0484).
6) New starting compound: 2-Oxobutanoate <=> (S)-2-Aceto-2-hydroxybutanoate. Pyruvate + 2-Oxobutanoate <=> (S)-2-Aceto-2-hydroxybutanoate + CO2 (R08648, EC 2.2.1.6). Catalysed by acetolactate synthase I/II/III large subunit: ilvB3, ilvB1; acetolactate synthase I/III small subunit: YpAngola_A2288, ilvN; acetolactate synthase II small subunit: ilvM.
7) (S)-2-Aceto-2-hydroxybutanoate <=> (R)-3-Hydroxy-3-methyl-2-oxopentanoate (R05069, EC 1.1.1.86). Catalysed by ketol-acid reductoisomerase: ilvC.
8) (R)-3-Hydroxy-3-methyl-2-oxopentanoate <=> (R)-2,3-Dihydroxy-3-methylpentanoate. (R)-2,3-Dihydroxy-3-methylpentanoate + NADP+ <=> (R)-3-Hydroxy-3-methyl-2-oxopentanoate + NADPH + H+ (R05068, EC 1.1.1.86). Catalysed by ketol-acid reductoisomerase: ilvC.
9) (R)-2,3-Dihydroxy-3-methylpentanoate <=> (S)-3-Methyl-2-oxopentanoic acid. (R)-2,3-Dihydroxy-3-methylpentanoate <=> (S)-3-Methyl-2-oxopentanoic acid + H2O (R05070, EC 4.2.1.9). Catalysed by dihydroxy-acid dehydratase: ilvD.
10) (S)-3-Methyl-2-oxopentanoic acid <=> L-Isoleucine. L-Isoleucine + 2-Oxoglutarate <=> (S)-3-Methyl-2-oxopentanoic acid + L-Glutamate (R02199, EC 2.6.1.42). Catalysed by branched-chain amino acid aminotransferase: ilvE.

Riboflavin biosynthesis, plants and bacteria, GTP => riboflavin/FMN/FAD (module M00125, complete in this genome)
1) GTP <=> 2,5-Diamino-6-(5-phospho-D-ribosylamino)pyrimidin-4(3H)-one. GTP + 4 H2O <=> Formate + 2,5-Diamino-6-(5-phospho-D-ribosylamino)pyrimidin-4(3H)-one + 2 Orthophosphate (R00425, EC 3.5.4.25). Catalysed by GTP cyclohydrolase II: ribA (YpAngola_A2231).
2) 2,5-Diamino-6-(5-phospho-D-ribosylamino)pyrimidin-4(3H)-one <=> 5-Amino-6-(5'-phosphoribosylamino)uracil. 2,5-Diamino-6-(5-phospho-D-ribosylamino)pyrimidin-4(3H)-one + H2O <=> 5-Amino-6-(5'-phosphoribosylamino)uracil + Ammonia (R03459, EC 3.5.4.26). Catalysed by diaminohydroxyphosphoribosylaminopyrimidine deaminase / 5-amino-6-(5-phosphoribosylamino)uracil reductase: ribD (YpAngola_A3163).
3) 5-Amino-6-(5'-phosphoribosylamino)uracil <=> 5-Amino-6-(5'-phospho-D-ribitylamino)uracil. 5-Amino-6-(5'-phospho-D-ribitylamino)uracil + NADP+ <=> 5-Amino-6-(5'-phosphoribosylamino)uracil + NADPH + H+ (R03458, EC 1.1.1.193). Catalysed by diaminohydroxyphosphoribosylaminopyrimidine deaminase / 5-amino-6-(5-phosphoribosylamino)uracil reductase: ribD.
4) 5-Amino-6-(5'-phospho-D-ribitylamino)uracil <=> 5-Amino-6-(1-D-ribitylamino)uracil. 5-Amino-6-(5'-phospho-D-ribitylamino)uracil + H2O <=> 5-Amino-6-(1-D-ribitylamino)uracil + Orthophosphate (R07280, EC 3.1.3.104). Catalysed by FMN hydrolase / 5-amino-6-(5-phospho-D-ribitylamino)uracil phosphatase: YpAngola_A0544.
5) New starting compound: D-Ribulose 5-phosphate <=> L-3,4-Dihydroxybutan-2-one 4-phosphate. D-Ribulose 5-phosphate <=> L-3,4-Dihydroxybutan-2-one 4-phosphate + Formate (R07281, EC 4.1.99.12). Catalysed by 3,4-dihydroxy 2-butanone 4-phosphate synthase: ribB (YpAngola_A0289).
6) 5-Amino-6-(1-D-ribitylamino)uracil + L-3,4-Dihydroxybutan-2-one 4-phosphate <=> 6,7-Dimethyl-8-(D-ribityl)lumazine. 5-Amino-6-(1-D-ribitylamino)uracil + L-3,4-Dihydroxybutan-2-one 4-phosphate <=> 6,7-Dimethyl-8-(D-ribityl)lumazine + 2 H2O + Orthophosphate (R04457, EC 2.5.1.78). Catalysed by 6,7-dimethyl-8-ribityllumazine synthase: ribH (YpAngola_A3164).
7) 6,7-Dimethyl-8-(D-ribityl)lumazine <=> Riboflavin. 2 6,7-Dimethyl-8-(D-ribityl)lumazine <=> Riboflavin + 5-Amino-6-(1-D-ribitylamino)uracil (R00066, EC 2.5.1.9). Catalysed by riboflavin synthase: ribE (YpAngola_A2577).
8) Riboflavin <=> FMN. ATP + Riboflavin <=> ADP + FMN (R00549, EC 2.7.1.26). Catalysed by riboflavin kinase / FMN adenylyltransferase: ribF (YpAngola_A0791).
9) FMN <=> FAD. ATP + FMN <=> Diphosphate + FAD (R00161, EC 2.7.7.2). Catalysed by riboflavin kinase / FMN adenylyltransferase: ribF.

Menaquinone biosynthesis, chorismate (+ polyprenyl-PP) => menaquinol (module M00116, complete in this genome)
1) Chorismate <=> Isochorismate (R01717, EC 5.4.4.2). Catalysed by menaquinone-specific isochorismate synthase: menF (YpAngola_A1786).
2) Isochorismate <=> 2-Succinyl-5-enolpyruvyl-6-hydroxy-3-cyclohexene-1-carboxylate. Isochorismate + 2-Oxoglutarate <=> 2-Succinyl-5-enolpyruvyl-6-hydroxy-3-cyclohexene-1-carboxylate + CO2 (R08165, EC 2.2.1.9). Catalysed by 2-succinyl-5-enolpyruvyl-6-hydroxy-3-cyclohexene-1-carboxylate synthase: menD (YpAngola_A1785).
3) 2-Succinyl-5-enolpyruvyl-6-hydroxy-3-cyclohexene-1-carboxylate <=> (1R,6R)-6-Hydroxy-2-succinylcyclohexa-2,4-diene-1-carboxylate. 2-Succinyl-5-enolpyruvyl-6-hydroxy-3-cyclohexene-1-carboxylate <=> (1R,6R)-6-Hydroxy-2-succinylcyclohexa-2,4-diene-1-carboxylate + Pyruvate (R08166, EC 4.2.99.20). Catalysed by 2-succinyl-6-hydroxy-2,4-cyclohexadiene-1-carboxylate synthase: YpAngola_A1784.
4) (1R,6R)-6-Hydroxy-2-succinylcyclohexa-2,4-diene-1-carboxylate <=> 2-Succinylbenzoate. 2-Succinylbenzoate + H2O <=> (1R,6R)-6-Hydroxy-2-succinylcyclohexa-2,4-diene-1-carboxylate (R04031, EC 4.2.1.113). Catalysed by o-succinylbenzoate synthase: menC (YpAngola_A1782).
5) 2-Succinylbenzoate <=> 2-Succinylbenzoyl-CoA. ATP + 2-Succinylbenzoate + CoA <=> AMP + Diphosphate + 2-Succinylbenzoyl-CoA (R04030, EC 6.2.1.26). Catalysed by o-succinylbenzoate---CoA ligase: menE (YpAngola_A1781).
6) 2-Succinylbenzoyl-CoA <=> 1,4-Dihydroxy-2-naphthoyl-CoA. 2-Succinylbenzoyl-CoA <=> 1,4-Dihydroxy-2-naphthoyl-CoA + H2O (R07263, EC 4.1.3.36). Catalysed by naphthoate synthase: menB (YpAngola_A1783).
7) 1,4-Dihydroxy-2-naphthoyl-CoA <=> 1,4-Dihydroxy-2-naphthoate. 1,4-Dihydroxy-2-naphthoyl-CoA + H2O <=> 1,4-Dihydroxy-2-naphthoate + CoA (R07262, EC 3.1.2.28). Catalysed by 1,4-dihydroxy-2-naphthoyl-CoA hydrolase: ydiI (YpAngola_A2595).
8) 1,4-Dihydroxy-2-naphthoate + all-trans-Polyprenyl diphosphate <=> Demethylmenaquinol. all-trans-Polyprenyl diphosphate + 1,4-Dihydroxy-2-naphthoate <=> Demethylmenaquinol + Diphosphate + CO2 (R10757, EC 2.5.1.74). Catalysed by 1,4-dihydroxy-2-naphthoate polyprenyltransferase: menA (YpAngola_A0111).
9) Demethylmenaquinol <=> Menaquinol. Demethylmenaquinol + S-Adenosyl-L-methionine <=> Menaquinol + S-Adenosyl-L-homocysteine (R09736, EC 2.1.1.163). Catalysed by demethylmenaquinone methyltransferase / 2-methoxy-6-polyprenyl-1,4-benzoquinol methylase: ubiE (YpAngola_A3641).

Ubiquinone biosynthesis, prokaryotes, chorismate (+ polyprenyl-PP) => ubiquinol (module M00117, complete in this genome)
1) Chorismate <=> 4-Hydroxybenzoate. 4-Hydroxybenzoate + Pyruvate <=> Chorismate (R01302, EC 4.1.3.40). Catalysed by chorismate lyase: ubiC (YpAngola_A0678).
2) 4-Hydroxybenzoate + all-trans-Polyprenyl diphosphate <=> 4-Hydroxy-3-polyprenylbenzoate. all-trans-Polyprenyl diphosphate + 4-Hydroxybenzoate <=> 4-Hydroxy-3-polyprenylbenzoate + Diphosphate (R05000, EC 2.5.1.39). Catalysed by 4-hydroxybenzoate polyprenyltransferase: ubiA (YpAngola_A0679).
3) 4-Hydroxy-3-polyprenylbenzoate <=> 2-Polyprenylphenol. 2-Polyprenylphenol + CO2 <=> 4-Hydroxy-3-polyprenylbenzoate (R04985, EC 4.1.1.98). Catalysed by 4-hydroxy-3-polyprenylbenzoate decarboxylase: ubiD (YpAngola_A1909); flavin prenyltransferase: ubiX (YpAngola_A0354).
4) 2-Polyprenylphenol <=> 2-Polyprenyl-6-hydroxyphenol. 2-Polyprenylphenol + NADPH + H+ + Oxygen <=> 2-Polyprenyl-6-hydroxyphenol + NADP+ + H2O (R08768, EC 1.14.13.240). Catalysed by 2-polyprenylphenol 6-hydroxylase: YpAngola_A3829.
5) 2-Polyprenyl-6-hydroxyphenol <=> 2-Polyprenyl-6-methoxyphenol. 2-Polyprenyl-6-hydroxyphenol + S-Adenosyl-L-methionine <=> 2-Polyprenyl-6-methoxyphenol + S-Adenosyl-L-homocysteine (R08769, EC 2.1.1.222). Catalysed by 2-polyprenyl-6-hydroxyphenyl methylase / 3-demethylubiquinone-9 3-methyltransferase: ubiG (YpAngola_A1311).
6) 2-Polyprenyl-6-methoxyphenol <=> 2-Methoxy-6-all-trans-polyprenyl-1,4-benzoquinol. 2-Polyprenyl-6-methoxyphenol + Oxygen <=> 2-Methoxy-6-all-trans-polyprenyl-1,4-benzoquinol + H2O (R12658, EC 1.14.13.-). Catalysed by 2-octaprenyl-6-methoxyphenol hydroxylase: ubiH (YpAngola_A3828).
7) 2-Methoxy-6-all-trans-polyprenyl-1,4-benzoquinol <=> 5-Methoxy-2-methyl-3-(all-trans-polyprenyl)benzene-1,4-diol. S-Adenosyl-L-methionine + 2-Methoxy-6-all-trans-polyprenyl-1,4-benzoquinol <=> S-Adenosyl-L-homocysteine + 5-Methoxy-2-methyl-3-(all-trans-polyprenyl)benzene-1,4-diol (R09737, EC 2.1.1.201). Catalysed by demethylmenaquinone methyltransferase / 2-methoxy-6-polyprenyl-1,4-benzoquinol methylase: ubiE.
8) 5-Methoxy-2-methyl-3-(all-trans-polyprenyl)benzene-1,4-diol <=> 3-Demethylubiquinol. 5-Methoxy-2-methyl-3-(all-trans-polyprenyl)benzene-1,4-diol + Reduced acceptor + Oxygen <=> 3-Demethylubiquinol + Acceptor + H2O (R12067, EC 1.14.99.60). Catalysed by 3-demethoxyubiquinol 3-hydroxylase: ubiF (YpAngola_A1828).
9) 3-Demethylubiquinol <=> Ubiquinol. S-Adenosyl-L-methionine + 3-Demethylubiquinol <=> S-Adenosyl-L-homocysteine + Ubiquinol (R12657, EC 2.1.1.64). Catalysed by 2-polyprenyl-6-hydroxyphenyl methylase / 3-demethylubiquinone-9 3-methyltransferase: ubiG.

Siroheme biosynthesis, glutamyl-tRNA => siroheme (module M00846, complete in this genome)
1) L-Glutamyl-tRNA(Glu) <=> (S)-4-Amino-5-oxopentanoate. Reaction R04109 (hemA), as in step 2 of module M00121.
2) (S)-4-Amino-5-oxopentanoate <=> 5-Aminolevulinate. Reaction R02272 (hemL), as in step 3 of module M00121.
3) 5-Aminolevulinate <=> Porphobilinogen. Reaction R00036 (hemB), as in step 4 of module M00121.
4) Porphobilinogen <=> Hydroxymethylbilane. Reaction R00084 (hemC), as in step 5 of module M00121.
5) Hydroxymethylbilane <=> Uroporphyrinogen III. Reaction R03165 (hemD), as in step 6 of module M00121.
6) Uroporphyrinogen III <=> Precorrin 2. 2 S-Adenosyl-L-methionine + Uroporphyrinogen III <=> 2 S-Adenosyl-L-homocysteine + Precorrin 2 (R03194, EC 2.1.1.107). Catalysed by uroporphyrin-III C-methyltransferase / precorrin-2 dehydrogenase / sirohydrochlorin ferrochelatase: cysG2 (YpAngola_A0970), cysG1 (YpAngola_A3719); uroporphyrin-III C-methyltransferase: YpAngola_A0534.
7) Precorrin 2 <=> Sirohydrochlorin. Precorrin 2 + NAD+ <=> Sirohydrochlorin + NADH + H+ (R03947, EC 1.3.1.76). Catalysed by uroporphyrin-III C-methyltransferase / precorrin-2 dehydrogenase / sirohydrochlorin ferrochelatase: cysG2, cysG1.
8) Sirohydrochlorin <=> Siroheme. Siroheme + 2 H+ <=> Fe2+ + Sirohydrochlorin (R02864, EC 4.99.1.4). Catalysed by uroporphyrin-III C-methyltransferase / precorrin-2 dehydrogenase / sirohydrochlorin ferrochelatase: cysG2, cysG1.

Ubiquinone biosynthesis, O2-independent, prokaryotes, chorismate (+ polyprenyl-PP) => ubiquinol (module M00989, complete in this genome)
1) Chorismate <=> 4-Hydroxybenzoate. Reaction R01302 (ubiC), as in step 1 of module M00117.
2) 4-Hydroxybenzoate + all-trans-Polyprenyl diphosphate <=> 4-Hydroxy-3-polyprenylbenzoate. Reaction R05000 (ubiA), as in step 2 of module M00117.
3) 4-Hydroxy-3-polyprenylbenzoate <=> 2-Polyprenylphenol. Reaction R04985 (ubiD, ubiX), as in step 3 of module M00117.
4) 2-Polyprenylphenol <=> 2-Polyprenyl-6-hydroxyphenol. 2-Polyprenylphenol + Prephenate + Acceptor <=> 2-Polyprenyl-6-hydroxyphenol + Phenylpyruvate + CO2 + Reduced acceptor (R13439, EC 1.97.1.15). Catalysed by 2-(all-trans-polyprenyl)phenol 6-hydroxylase (prephenate) UbiU: YpAngola_A4010; 2-(all-trans-polyprenyl)phenol 6-hydroxylase (prephenate) UbiV: YpAngola_A4009.
5) 2-Polyprenyl-6-hydroxyphenol <=> 2-Polyprenyl-6-methoxyphenol. Reaction R08769 (ubiG), as in step 5 of module M00117.
6) 2-Polyprenyl-6-methoxyphenol <=> 2-Methoxy-6-all-trans-polyprenyl-1,4-benzoquinol. 2-Polyprenyl-6-methoxyphenol + Prephenate + Acceptor <=> 2-Methoxy-6-all-trans-polyprenyl-1,4-benzoquinol + Phenylpyruvate + CO2 + Reduced acceptor (R13440, EC 1.97.1.15). Catalysed by 2-(all-trans-polyprenyl)phenol 6-hydroxylase (prephenate) UbiU: YpAngola_A4010; 2-(all-trans-polyprenyl)phenol 6-hydroxylase (prephenate) UbiV: YpAngola_A4009.
7) 2-Methoxy-6-all-trans-polyprenyl-1,4-benzoquinol <=> 5-Methoxy-2-methyl-3-(all-trans-polyprenyl)benzene-1,4-diol. Reaction R09737 (ubiE), as in step 7 of module M00117.
8) 5-Methoxy-2-methyl-3-(all-trans-polyprenyl)benzene-1,4-diol <=> 3-Demethylubiquinol. 5-Methoxy-2-methyl-3-(all-trans-polyprenyl)benzene-1,4-diol + Prephenate + Acceptor <=> 3-Demethylubiquinol + Phenylpyruvate + CO2 + Reduced acceptor (R13441, EC 1.97.1.15). Catalysed by 2-(all-trans-polyprenyl)phenol 6-hydroxylase (prephenate) UbiU: YpAngola_A4010; 2-(all-trans-polyprenyl)phenol 6-hydroxylase (prephenate) UbiV: YpAngola_A4009.
9) 3-Demethylubiquinol <=> Ubiquinol. Reaction R12657 (ubiG), as in step 9 of module M00117.

Shikimate pathway, phosphoenolpyruvate + erythrose-4P => chorismate (module M00022, complete in this genome)
1) Phosphoenolpyruvate + D-Erythrose 4-phosphate <=> 2-Dehydro-3-deoxy-D-arabino-heptonate 7-phosphate. Phosphoenolpyruvate + D-Erythrose 4-phosphate + H2O <=> 2-Dehydro-3-deoxy-D-arabino-heptonate 7-phosphate + Orthophosphate (R01826, EC 2.5.1.54). Catalysed by 3-deoxy-7-phosphoheptulonate synthase: YpAngola_A1406, aroH (YpAngola_A2602), aroF (YpAngola_A3484).
2) 2-Dehydro-3-deoxy-D-arabino-heptonate 7-phosphate <=> 3-Dehydroquinate. 2-Dehydro-3-deoxy-D-arabino-heptonate 7-phosphate <=> 3-Dehydroquinate + Orthophosphate (R03083, EC 4.2.3.4). Catalysed by 3-dehydroquinate synthase: aroB (YpAngola_A3726).
3) 3-Dehydroquinate <=> 3-Dehydroshikimate. 3-Dehydroquinate <=> 3-Dehydroshikimate + H2O (R03084, EC 4.2.1.10). Catalysed by 3-dehydroquinate dehydratase II: aroQ (YpAngola_A1203).
4) 3-Dehydroshikimate <=> Shikimate. Shikimate + NADP+ <=> 3-Dehydroshikimate + NADPH + H+ (R02413, EC 1.1.1.25). Catalysed by shikimate dehydrogenase: aroE (YpAngola_A0622).
5) Shikimate <=> Shikimate 3-phosphate. ATP + Shikimate <=> ADP + Shikimate 3-phosphate (R02412, EC 2.7.1.71). Catalysed by shikimate kinase: aroL (YpAngola_A3293), aroK (YpAngola_A3727).
6) Shikimate 3-phosphate <=> 5-O-(1-Carboxyvinyl)-3-phosphoshikimate. Phosphoenolpyruvate + Shikimate 3-phosphate <=> Orthophosphate + 5-O-(1-Carboxyvinyl)-3-phosphoshikimate (R03460, EC 2.5.1.19). Catalysed by 3-phosphoshikimate 1-carboxyvinyltransferase: aroA (YpAngola_A1953).
7) 5-O-(1-Carboxyvinyl)-3-phosphoshikimate <=> Chorismate. 5-O-(1-Carboxyvinyl)-3-phosphoshikimate <=> Chorismate + Orthophosphate (R01714, EC 4.2.3.5). Catalysed by chorismate synthase: aroC (YpAngola_A0377).

Glyoxylate cycle (module M00012, complete in this genome)
1) Acetyl-CoA + Oxaloacetate <=> Citrate. Citrate + CoA <=> Acetyl-CoA + H2O + Oxaloacetate (R00351, EC 2.3.3.1). Catalysed by citrate synthase: gltA (YpAngola_A1379).
2) Citrate <=> cis-Aconitate. Citrate <=> cis-Aconitate + H2O (R01325, EC 4.2.1.3). Catalysed by aconitate hydratase: acnA (YpAngola_A2230); aconitate hydratase 2 / 2-methylisocitrate dehydratase: acnB (YpAngola_A1028).
3) cis-Aconitate <=> Isocitrate. Isocitrate <=> cis-Aconitate + H2O (R01900, EC 4.2.1.3). Catalysed by aconitate hydratase: acnA; aconitate hydratase 2 / 2-methylisocitrate dehydratase: acnB.
4) Isocitrate <=> Glyoxylate. Isocitrate <=> Succinate + Glyoxylate (R00479, EC 4.1.3.1). Catalysed by isocitrate/methylisocitrate lyase: aceA (YpAngola_A0640).
5) Acetyl-CoA + Glyoxylate <=> (S)-Malate. (S)-Malate + CoA <=> Acetyl-CoA + H2O + Glyoxylate (R00472, EC 2.3.3.9). Catalysed by malate synthase: aceB (YpAngola_A0639).
6) (S)-Malate <=> Oxaloacetate. (S)-Malate + NAD+ <=> Oxaloacetate + NADH + H+ (R00342, EC 1.1.1.37). Catalysed by malate dehydrogenase: mdh (YpAngola_A3971).

Threonine biosynthesis, aspartate => homoserine => threonine (module M00018, complete in this genome)
1) L-Aspartate <=> 4-Phospho-L-aspartate. ATP + L-Aspartate <=> ADP + 4-Phospho-L-aspartate (R00480, EC 2.7.2.4). Catalysed by aspartate kinase: YpAngola_A3919; bifunctional aspartokinase / homoserine dehydrogenase 1: thrA (YpAngola_A0808); bifunctional aspartokinase / homoserine dehydrogenase 2: metL (YpAngola_A3806).
2) 4-Phospho-L-aspartate <=> L-Aspartate 4-semialdehyde. L-Aspartate 4-semialdehyde + Orthophosphate + NADP+ <=> 4-Phospho-L-aspartate + NADPH + H+ (R02291, EC 1.2.1.11). Catalysed by aspartate-semialdehyde dehydrogenase: asd (YpAngola_A4112).
3) L-Aspartate 4-semialdehyde <=> L-Homoserine. L-Homoserine + NAD+ <=> L-Aspartate 4-semialdehyde + NADH + H+ (R01773, EC 1.1.1.3). Catalysed by bifunctional aspartokinase / homoserine dehydrogenase 1: thrA; bifunctional aspartokinase / homoserine dehydrogenase 2: metL. Alternatively: L-Homoserine + NADP+ <=> L-Aspartate 4-semialdehyde + NADPH + H+ (R01775, EC 1.1.1.3). Catalysed by bifunctional aspartokinase / homoserine dehydrogenase 1: thrA; bifunctional aspartokinase / homoserine dehydrogenase 2: metL.
4) L-Homoserine <=> O-Phospho-L-homoserine. ATP + L-Homoserine <=> ADP + O-Phospho-L-homoserine (R01771, EC 2.7.1.39). Catalysed by homoserine kinase: thrB (YpAngola_A0807).
5) O-Phospho-L-homoserine <=> L-Threonine. O-Phospho-L-homoserine + H2O <=> L-Threonine + Orthophosphate (R01466, EC 4.2.3.1). Catalysed by threonine synthase: thrC (YpAngola_A0806).

Pantothenate biosynthesis, valine/L-aspartate => pantothenate (module M00119, complete in this genome)
1) L-Valine <=> 3-Methyl-2-oxobutanoic acid. Reaction R01214 (ilvE), as in step 5 of module M00019.
2) 3-Methyl-2-oxobutanoic acid <=> 2-Dehydropantoate. 5,10-Methylenetetrahydrofolate + 3-Methyl-2-oxobutanoic acid + H2O <=> Tetrahydrofolate + 2-Dehydropantoate (R01226, EC 2.1.2.11). Catalysed by 3-methyl-2-oxobutanoate hydroxymethyltransferase: panB (YpAngola_A1011).
3) 2-Dehydropantoate <=> (R)-Pantoate. (R)-Pantoate + NADP+ <=> 2-Dehydropantoate + NADPH + H+ (R02472, EC 1.1.1.169). Catalysed by 2-dehydropantoate 2-reductase: panE (YpAngola_A3068).
4) New starting compound: L-Aspartate <=> beta-Alanine. L-Aspartate <=> beta-Alanine + CO2 (R00489, EC 4.1.1.11). Catalysed by aspartate 1-decarboxylase: panD (YpAngola_A1013).
5) (R)-Pantoate + beta-Alanine <=> Pantothenate. ATP + (R)-Pantoate + beta-Alanine <=> AMP + Diphosphate + Pantothenate (R02473, EC 6.3.2.1). Catalysed by pantoate--beta-alanine ligase: panC (YpAngola_A1012).

Leucine biosynthesis, 2-oxoisovalerate => 2-oxoisocaproate (module M00432, complete in this genome)
1) 3-Methyl-2-oxobutanoic acid + Acetyl-CoA <=> alpha-Isopropylmalate. alpha-Isopropylmalate + CoA <=> Acetyl-CoA + 3-Methyl-2-oxobutanoic acid + H2O (R01213, EC 2.3.3.13). Catalysed by 2-isopropylmalate synthase: leuA (YpAngola_A2936).
2) alpha-Isopropylmalate <=> (2R,3S)-3-Isopropylmalate. alpha-Isopropylmalate <=> 2-Isopropylmaleate + H2O (R03968, EC 4.2.1.33). Catalysed by 3-isopropylmalate/(R)-2-methylmalate dehydratase large subunit: leuC (YpAngola_A2938); 3-isopropylmalate/(R)-2-methylmalate dehydratase small subunit: leuD (YpAngola_A2939). Then: (2R,3S)-3-Isopropylmalate <=> 2-Isopropylmaleate + H2O (R04001, EC 4.2.1.33). Catalysed by 3-isopropylmalate/(R)-2-methylmalate dehydratase large subunit: leuC; 3-isopropylmalate/(R)-2-methylmalate dehydratase small subunit: leuD.
3) (2R,3S)-3-Isopropylmalate => 4-Methyl-2-oxopentanoate. (2R,3S)-3-Isopropylmalate + NAD+ <=> (2S)-2-Isopropyl-3-oxosuccinate + NADH + H+ (R04426, EC 1.1.1.85). Catalysed by 3-isopropylmalate dehydrogenase: leuB (YpAngola_A2937). Then: 4-Methyl-2-oxopentanoate + CO2 <=> (2S)-2-Isopropyl-3-oxosuccinate (R01652). Non-enzymatic.

Phenylalanine biosynthesis, chorismate => phenylpyruvate => phenylalanine (module M00024, complete in this genome)
1) Chorismate <=> Prephenate (R01715, EC 5.4.99.5). Catalysed by chorismate mutase: YpAngola_A1584; chorismate mutase / prephenate dehydratase: pheA (YpAngola_A3482); chorismate mutase / prephenate dehydrogenase: tyrA (YpAngola_A3483).
2) Prephenate <=> Phenylpyruvate. Prephenate <=> Phenylpyruvate + H2O + CO2 (R01373, EC 4.2.1.51, 4.2.1.91). Catalysed by cyclohexadienyl dehydratase: YpAngola_A0941; chorismate mutase / prephenate dehydratase: pheA.
3) Phenylpyruvate <=> L-Phenylalanine. L-Phenylalanine + 2-Oxoglutarate <=> Phenylpyruvate + L-Glutamate (R00694, EC 2.6.1.1, 2.6.1.57, 2.6.1.9). Catalysed by aspartate aminotransferase: YpAngola_A1976; histidinol-phosphate aminotransferase: hisC (YpAngola_A3171); aromatic-amino-acid transaminase: tyrB (YpAngola_A0753).

Cysteine biosynthesis, serine => cysteine (module M00021, complete in this genome)
1) L-Serine <=> O-Acetyl-L-serine. L-Serine + Acetyl-CoA <=> O-Acetyl-L-serine + CoA (R00586, EC 2.3.1.30). Catalysed by serine O-acetyltransferase: cysE (YpAngola_A0074).
2) O-Acetyl-L-serine + Hydrogen sulfide <=> L-Cysteine. O-Acetyl-L-serine + Hydrogen sulfide <=> L-Cysteine + Acetate (R00897, EC 2.5.1.47). Catalysed by cysteine synthase: YpAngola_A3043, YpAngola_A4139.

Histidine biosynthesis, PRPP => histidine (module M00026, partly present)
1) 5-Phospho-alpha-D-ribose 1-diphosphate <=> 1-(5-Phospho-D-ribosyl)-ATP. 1-(5-Phospho-D-ribosyl)-ATP + Diphosphate <=> ATP + 5-Phospho-alpha-D-ribose 1-diphosphate (R01071, EC 2.4.2.17). Catalysed by ATP phosphoribosyltransferase: hisG (YpAngola_A3169).
2) 1-(5-Phospho-D-ribosyl)-ATP <=> Phosphoribosyl-AMP. 1-(5-Phospho-D-ribosyl)-ATP + H2O <=> Phosphoribosyl-AMP + Diphosphate (R04035, EC 3.6.1.31). Catalysed by phosphoribosyl-AMP cyclohydrolase / phosphoribosyl-ATP pyrophosphohydrolase: hisIE (YpAngola_A3176).
3) Phosphoribosyl-AMP <=> 5-(5-Phospho-D-ribosylaminoformimino)-1-(5-phosphoribosyl)-imidazole-4-carboxamide. Phosphoribosyl-AMP + H2O <=> 5-(5-Phospho-D-ribosylaminoformimino)-1-(5-phosphoribosyl)-imidazole-4-carboxamide (R04037, EC 3.5.4.19). Catalysed by phosphoribosyl-AMP cyclohydrolase / phosphoribosyl-ATP pyrophosphohydrolase: hisIE.
4) 5-(5-Phospho-D-ribosylaminoformimino)-1-(5-phosphoribosyl)-imidazole-4-carboxamide <=> N-(5'-Phospho-D-1'-ribulosylformimino)-5-amino-1-(5''-phospho-D-ribosyl)-4-imidazolecarboxamide (R04640, EC 5.3.1.16). Catalysed by phosphoribosylformimino-5-aminoimidazole carboxamide ribotide isomerase: hisA (YpAngola_A3174).
5) N-(5'-Phospho-D-1'-ribulosylformimino)-5-amino-1-(5''-phospho-D-ribosyl)-4-imidazolecarboxamide <=> D-erythro-1-(Imidazol-4-yl)glycerol 3-phosphate. N-(5'-Phospho-D-1'-ribulosylformimino)-5-amino-1-(5''-phospho-D-ribosyl)-4-imidazolecarboxamide + L-Glutamine <=> D-erythro-1-(Imidazol-4-yl)glycerol 3-phosphate + 1-(5'-Phosphoribosyl)-5-amino-4-imidazolecarboxamide + L-Glutamate (R04558, EC 4.3.2.10). Catalysed by imidazole glycerol-phosphate synthase subunit HisH: hisH (YpAngola_A3173).
6) D-erythro-1-(Imidazol-4-yl)glycerol 3-phosphate <=> 3-(Imidazol-4-yl)-2-oxopropyl phosphate. D-erythro-1-(Imidazol-4-yl)glycerol 3-phosphate <=> 3-(Imidazol-4-yl)-2-oxopropyl phosphate + H2O (R03457, EC 4.2.1.19). Catalysed by imidazoleglycerol-phosphate dehydratase / histidinol-phosphatase: hisB (YpAngola_A3172).
7) 3-(Imidazol-4-yl)-2-oxopropyl phosphate <=> L-Histidinol phosphate. L-Histidinol phosphate + 2-Oxoglutarate <=> 3-(Imidazol-4-yl)-2-oxopropyl phosphate + L-Glutamate (R03243, EC 2.6.1.9). Catalysed by histidinol-phosphate aminotransferase: hisC.
8) L-Histidinol phosphate <=> L-Histidinol. L-Histidinol phosphate + H2O <=> L-Histidinol + Orthophosphate (R03013, EC 3.1.3.15). Catalysed by imidazoleglycerol-phosphate dehydratase / histidinol-phosphatase: hisB.
9) L-Histidinol <=> L-Histidinal. L-Histidinol + NAD+ <=> L-Histidinal + NADH + H+ (R03012, EC 1.1.1.23). Catalysed by histidinol dehydrogenase: hisD (YpAngola_A3170).
10) L-Histidinal <=> L-Histidine. L-Histidinal + H2O + NAD+ <=> L-Histidine + NADH + H+ (R01163, EC 1.1.1.23). Catalysed by histidinol dehydrogenase: hisD.
